Result_M_acetivorans_iMB745 (ankueken/SCC): Histidine metabolism
Organism: Methanosarcina acetivorans C2A
13 reactions and 10 genes.
The model file names no subsystems; reactions are grouped by the subsystem or pathway that their identifiers have in BiGG, VMH, KEGG or MetaCyc, so a group may be only a fragment of its pathway.

reaction | equation | compartment | EC | gene rule | PMID
IG3PS: Imidazole-glycerol-3-phosphate synthase | gln-L + 5-[(5-phospho-1-deoxyribulos-1-ylamino)methylideneamino]-1-(5-phosphoribosyl)imidazole-4-carboxamide → 5-Amino-1-(5-Phospho-D-ribosyl)imidazole-4-carboxamide + D-erythro-1-(Imidazol-4-yl)glycerol 3-phosphate + glu-L + H+ | cytosol | 2.4.2.-, 4.1.3.-, 4.3.2. | hisF [MA0541] and hisH [MA0913] | -
IGPDH: Imidazoleglycerol-phosphate dehydratase | D-erythro-1-(Imidazol-4-yl)glycerol 3-phosphate → H2O + 3-(Imidazol-4-yl)-2-oxopropyl phosphate | cytosol | 4.2.1.19 | hisB [MA0219] | -
HSTPT_rev: Histidinol-phosphate transaminase | glu-L + 3-(Imidazol-4-yl)-2-oxopropyl phosphate → 2-Oxoglutarate + L-Histidinol phosphate | cytosol | 2.6.1.9 | hisC [MA0118] or cobD [MA0942] | -
HSTPT: Histidinol-phosphate transaminase | 2-Oxoglutarate + L-Histidinol phosphate → glu-L + 3-(Imidazol-4-yl)-2-oxopropyl phosphate | cytosol | 2.6.1.9 | hisC [MA0118] or cobD [MA0942] | -
HISTP: Histidinol-phosphatase | H2O + L-Histidinol phosphate → L-Histidinol + Phosphate | cytosol | 3.1.3.15 | hisB [MA0219] | -
HISTD: Histidinol dehydrogenase | H2O + L-Histidinol + 2 Nicotinamide adenine dinucleotide → 3 H+ + his-L + 2 Nicotinamide adenine dinucleotide - reduced | cytosol | 1.1.1.23 | hisD [MA3201] | -
ATPPRT: ATP phosphoribosyltransferase | Diphosphate + 1-(5-Phosphoribosyl)-ATP → ATP C10H12N5O13P3 + 5-Phospho-alpha-D-ribose 1-diphosphate | cytosol | 2.4.2.17 | hisG [MA0217] | -
ATPPRT_rev: ATP phosphoribosyltransferase | ATP C10H12N5O13P3 + 5-Phospho-alpha-D-ribose 1-diphosphate → Diphosphate + 1-(5-Phosphoribosyl)-ATP | cytosol | 2.4.2.17 | hisG [MA0217] | -
PRATPP: Phosphoribosyl-ATP pyrophosphatase | H2O + 1-(5-Phosphoribosyl)-ATP → H+ + Diphosphate + 1-(5-Phosphoribosyl)-AMP | cytosol | 3.6.1.31 | hisE [MA1392] | -
PRAMPC: Phosphoribosyl-AMP cyclohydrolase | H2O + 1-(5-Phosphoribosyl)-AMP → 1-(5-Phosphoribosyl)-5-[(5-phosphoribosylamino)methylideneamino]imidazole-4-carboxamide | cytosol | 3.5.4.19 | hisI [MA0908] | -
PRAMPC_rev: Phosphoribosyl-AMP cyclohydrolase | 1-(5-Phosphoribosyl)-5-[(5-phosphoribosylamino)methylideneamino]imidazole-4-carboxamide → H2O + 1-(5-Phosphoribosyl)-AMP | cytosol | 3.5.4.19 | hisI [MA0908] | -
PRPPS_rev: Phosphoribosylpyrophosphate synthetase | AMP C10H12N5O7P + H+ + 5-Phospho-alpha-D-ribose 1-diphosphate → ATP C10H12N5O13P3 + Alpha-D-Ribose 5-phosphate | cytosol | 2.7.6.1 | MA_RS06075 [MA1167] | -
PRPPS: Phosphoribosylpyrophosphate synthetase | ATP C10H12N5O13P3 + Alpha-D-Ribose 5-phosphate → AMP C10H12N5O7P + H+ + 5-Phospho-alpha-D-ribose 1-diphosphate | cytosol | 2.7.6.1 | MA_RS06075 [MA1167] | -